Organism: Bos taurus
Category: Metabolic

Description
A triglyceride (TG, triacylglycerol, TAG, or triacylglyceride) is an ester derived from glycerol and three fatty acids. Triglycerides are the main constituents of body fat in humans and other animals, as well as vegetable fat. They are also present in the blood to enable the bidirectional transference of adipose fat and blood glucose from the liver, and are a major component of human skin oils (Wikipedia). De novo biosynthesis of triglycerides is also known as the phosphatidic acid pathway, and it is mainly associated with the liver and adipose tissue. All membrane-localized enzymes are coloured dark green in the image. First, dihydroxyacetone phosphate (or glycerone phosphate) from glycolysis is used by the cytosolic enzyme glycerol-3-phosphate dehydrogenase [NAD(+)] to synthesize sn-glycerol 3-phosphate. Second, the mitochondrial outer membrane enzyme glycerol-3-phosphate acyltransferase esterifies an acyl-group to the sn-1 position of sn-glycerol 3-phosphate to form 1-acyl-sn-glycerol 3-phosphate (lysophosphatidic acid or LPA). The next three steps are localized to the endoplasmic reticulum membrane. The enzyme 1-acyl-sn-glycerol-3-phosphate acyltransferase converts LPA into phosphatidic acid (1,2-diacyl-sn-glycerol 3-phosphate) by esterifying an acyl-group to the sn-2 position of the glycerol backbone. Next, magnesium-dependent phosphatidate phosphatase catalyzes the conversion of phosphatidic acid into diacylglycerol. Last, the enzyme diacylglycerol O-acyltransferase synthesizes triacylglycerol from diacylglycerol and a fatty acyl-CoA.

Reactions
1. NADH + Dihydroxyacetone phosphate + Hydrogen Ion => NAD + Glycerol 3-phosphate; catalysed by Glycerol-3-phosphate dehydrogenase [NAD(+)], cytoplasmic (GPD1)
2. Myristoleoyl-CoA + Glycerol 3-phosphate => Coenzyme A + LPA(14:1(9Z)/0:0); catalysed by Dihydroxyacetone phosphate acyltransferase (GNPAT)
3. Transport: LPA(14:1(9Z)/0:0) [Mitochondrial Outer Membrane] => LPA(14:1(9Z)/0:0) [Endoplasmic Reticulum Membrane]
4. Palmityl-CoA + LPA(14:1(9Z)/0:0) => Coenzyme A + PA(14:1(9Z)/16:0); catalysed by 1-acyl-sn-glycerol-3-phosphate acyltransferase alpha (AGPAT1)
5. Water + PA(14:1(9Z)/16:0) => Phosphate + DG(14:1(9Z)/16:0/0:0); catalysed by Lipin 1 (LPIN1)
6. Gondoyl-CoA + DG(14:1(9Z)/16:0/0:0) => Coenzyme A + TG(14:1(9Z)/16:0/20:1(11Z)); catalysed by Diacylglycerol O-acyltransferase 1 (DGAT1)

Linked pathways
Glycolysis via Dihydroxyacetone phosphate

Proteins
Glycerol-3-phosphate dehydrogenase [NAD(+)], cytoplasmic (GPD1, Q5EA88); Dihydroxyacetone phosphate acyltransferase (GNPAT, A4IF87); Lipin 1 (LPIN1, E1BPE8); Diacylglycerol O-acyltransferase 1 (DGAT1, Q8MK44); 1-acyl-sn-glycerol-3-phosphate acyltransferase alpha (AGPAT1, Q95JH2)

Metabolites
Coenzyme A; DG(14:1(9Z)/16:0/0:0); Dihydroxyacetone phosphate; Glycerol 3-phosphate; Gondoyl-CoA; Hydrogen Ion; LPA(14:1(9Z)/0:0); Myristoleoyl-CoA; NAD; NADH; PA(14:1(9Z)/16:0); Palmityl-CoA; Phosphate; TG(14:1(9Z)/16:0/20:1(11Z)); Water

Pathway: De Novo Triacylglycerol Biosynthesis TG(14:1(9Z)/16:0/20:1(11Z)) (SMP0073152, PW074168)